Pathway: Acarbose and validamycin biosynthesis - Enterococcus faecium ATCC 8459 = NRRL B-2354
KEGG pathway efm00525
Organism: Enterococcus faecium ATCC 8459 = NRRL B-2354 (Prokaryotes > Bacteria > Bacilli > Enterococcus)
Projected from a reference pathway through KEGG orthologs, so not all of it need apply to this organism.
Class: Metabolism > Biosynthesis of other secondary metabolites

Reactions:
- D-Glucose 1-phosphate => dTDP-glucose. dTTP + D-Glucose 1-phosphate <=> Diphosphate + dTDP-glucose (R02328, EC 2.7.7.24). Catalysed by glucose-1-phosphate thymidylyltransferase: M7W_1387.
- dTDP-glucose => dTDP-4-oxo-6-deoxy-D-glucose. dTDP-glucose <=> dTDP-4-oxo-6-deoxy-D-glucose + H2O (R06513, EC 4.2.1.46). Catalysed by dTDP-glucose 4,6-dehydratase: M7W_1389.
